One subsystem of Path2Models BMID000000142607, a genome-scale metabolic model of Bifidobacterium breve (strain NCIMB 8807 / UCC2003): 2 reactions and 1 gene.
The model assigns no subsystems; reactions are grouped by the KEGG pathway of their KEGG reaction, so a group may be only a fragment of its pathway. Arrows are two-way because the pipeline did not curate directions.

- H(+) + NADH(2-) + trans-3-Chloroallyl aldehyde <=> 3-chloroprop-2-en-1-ol + NAD(+) in the intracellular. trans-3-Chloro-2-propene-1-ol:NAD+ oxidoreductase (EC 1.1.1.1), encoded by Bbr_1645.
- H(+) + NADH(2-) + cis-3-Chloroallyl aldehyde <=> cis-3-chloroprop-2-en-1-ol + NAD(+) in the intracellular. cis-3-chloro-2-propene-1-ol:NAD+ oxidoreductase (EC 1.1.1.1), encoded by Bbr_1645.

Subsystem: Chloroalkane and chloroalkene degradation